One subsystem of iNJ661 (SBRG/bigg_models), a genome-scale metabolic model of Mycobacterium tuberculosis H37Rv: 93 reactions and 61 genes.

1. L threonine reversible transport via proton symport
   L-Threonine [extracellular] + H+ [extracellular] ⇌ L-Threonine [cytosol] + H+ [cytosol]
   Genes: Rv3737

2. Sulfate transport via ABC system, EC 3.6.3.25
   H2O [cytosol] + ATP [cytosol] + Sulfate [extracellular] → H+ [cytosol] + Phosphate [cytosol] + ADP [cytosol] + Sulfate [cytosol]
   Genes: Rv1739c or cysA1 and subI and cysT and cysW

3. SKMt2
   H+ [extracellular] + Shikimate [extracellular] ⇌ H+ [cytosol] + Shikimate [cytosol]
   Genes: Rv1200

4. L serine reversible transport via proton symport
   H+ [extracellular] + L-Serine [extracellular] ⇌ H+ [cytosol] + L-Serine [cytosol]
   Genes: cycA

5. D-ribose transport via ABC system, EC 3.6.3.17
   D-Ribose [extracellular] + ATP [cytosol] + H2O [cytosol] → ADP [cytosol] + D-Ribose [cytosol] + H+ [cytosol] + Phosphate [cytosol]
   Genes: sugB and sugA and sugC

6. PYRt2r
   Pyruvate [extracellular] + H+ [extracellular] ⇌ H+ [cytosol] + Pyruvate [cytosol]
   Genes: nanT

7. L proline reversible transport via proton symport
   L-Proline [extracellular] + H+ [extracellular] ⇌ H+ [cytosol] + L-Proline [cytosol]

8. L-proline transport via ABC system
   L-Proline [extracellular] + ATP [cytosol] + H2O [cytosol] → ADP [cytosol] + Phosphate [cytosol] + L-Proline [cytosol] + H+ [cytosol]
   Genes: proW and proX and proZ and proV

9. Ppdima translocase
   phenol phthiocerol dimycocerosate (Mtb) [cytosol] → phenol phthiocerol dimycocerosate (Mtb) [extracellular]
   Genes: lppX

10. Propionate transport, diffusion
   Propionate (n-C3:0) [extracellular] ⇌ Propionate (n-C3:0) [cytosol]

11. Inorganic phosphate exchange, diffusion
   Phosphate [cytosol] ⇌ Phosphate [extracellular]
   Genes: pitA and pitB

12. Phosphate transport via ABC system, EC 3.6.3.27
   Phosphate [extracellular] + ATP [cytosol] + H2O [cytosol] → ADP [cytosol] + H+ [cytosol] + 2 Phosphate [cytosol]
   Genes: (pstA2) or (phoT)

13. L phenylalanine reversible transport via proton symport
   H+ [extracellular] + L-Phenylalanine [extracellular] ⇌ H+ [cytosol] + L-Phenylalanine [cytosol]

14. PHDCAt
   phenol palmitic acid [extracellular] ⇌ phenol palmitic acid [cytosol]

15. Pdima translocase
   phthiocerol dimycocerosate A (Mtb) [cytosol] → phthiocerol dimycocerosate A (Mtb) [extracellular]
   Genes: lppX

16. PACt2r
   H+ [extracellular] + Phenylacetic acid [extracellular] ⇌ H+ [cytosol] + Phenylacetic acid [cytosol]

17. Magnesium transport in/out via permease (no H+)
   magnesium [cytosol] ⇌ magnesium [extracellular]
   Genes: corA

18. L-methionine transport via ABC system
   H2O [cytosol] + ATP [cytosol] + L-Methionine [extracellular] → ADP [cytosol] + H+ [cytosol] + L-Methionine [cytosol] + Phosphate [cytosol]

19. Methanol diffusion
   Methanol [extracellular] ⇌ Methanol [cytosol]

20. L malate reversible transport via proton symport
   H+ [extracellular] + L-Malate [extracellular] ⇌ L-Malate [cytosol] + H+ [cytosol]
   Genes: dctA

21. D-xylose transport via ABC system
   ATP [cytosol] + D-Xylose [extracellular] + H2O [cytosol] → ADP [cytosol] + H+ [cytosol] + Phosphate [cytosol] + D-Xylose [cytosol]
   Genes: sugB and sugA and sugC

22. L valine reversible transport via proton symport
   H+ [extracellular] + L-Valine [extracellular] ⇌ L-Valine [cytosol] + H+ [cytosol]

23. L tyrosine reversible transport via proton symport
   L-Tyrosine [extracellular] + H+ [extracellular] ⇌ L-Tyrosine [cytosol] + H+ [cytosol]

24. Tetradecanoate transport via proton symport
   tetradecanoate (n-C14:0) [extracellular] + H+ [extracellular] → tetradecanoate (n-C14:0) [cytosol] + H+ [cytosol]

25. Thiosulfate transport via ABC system, EC 3.6.3.25
   Thiosulfate [extracellular] + ATP [cytosol] + H2O [cytosol] → ADP [cytosol] + H+ [cytosol] + Thiosulfate [cytosol] + Phosphate [cytosol]
   Genes: Rv1739c or cysA1 and subI and cysT and cysW

26. L tryptophan reversible transport via proton symport
   H+ [extracellular] + L-Tryptophan [extracellular] ⇌ H+ [cytosol] + L-Tryptophan [cytosol]

27. Trehalose  transport via ABC system
   ATP [cytosol] + H2O [cytosol] + Trehalose [extracellular] → Trehalose [cytosol] + ADP [cytosol] + H+ [cytosol] + Phosphate [cytosol]
   Genes: sugB and sugA and sugC

28. Maltose transport via ABC system, EC 3.6.3.19
   ATP [cytosol] + H2O [cytosol] + Maltose [extracellular] → ADP [cytosol] + H+ [cytosol] + Maltose [cytosol] + Phosphate [cytosol]
   Genes: sugB and sugA and sugC

29. MALTHPabc
   ATP [cytosol] + H2O [cytosol] + Maltoheptaose [extracellular] → ADP [cytosol] + H+ [cytosol] + Maltoheptaose [cytosol] + Phosphate [cytosol]
   Genes: sugB and sugA and sugC

30. LYStiDF
   L-Lysine [extracellular] ⇌ L-Lysine [cytosol]
   Genes: rocE

31. L leucine reversible transport via proton symport
   H+ [extracellular] + L-Leucine [extracellular] ⇌ L-Leucine [cytosol] + H+ [cytosol]

32. Lactose transport via ABC system (import)
   Lactose [extracellular] + ATP [cytosol] + H2O [cytosol] → ADP [cytosol] + H+ [cytosol] + Phosphate [cytosol] + Lactose [cytosol]
   Genes: uspB and uspC and uspA

33. L isoleucine reversible transport via proton symport
   L-Isoleucine [extracellular] + H+ [extracellular] ⇌ H+ [cytosol] + L-Isoleucine [cytosol]

34. Indoleacetaldehyde transport  extracellular
   Indole-3-acetaldehyde [cytosol] ⇌ Indole-3-acetaldehyde [extracellular]

35. L histidine reversible transport via proton symport
   L-Histidine [extracellular] + H+ [extracellular] ⇌ H+ [cytosol] + L-Histidine [cytosol]

36. Hexadecanoate transport via proton symport
   Hexadecanoate (n-C16:0) [extracellular] + H+ [extracellular] → Hexadecanoate (n-C16:0) [cytosol] + H+ [cytosol]

37. Hydrogen transport
   H2 [cytosol] ⇌ H2 [extracellular]

38. H2s transport (diffusion)
   Hydrogen sulfide [cytosol] → Hydrogen sulfide [extracellular]

39. H2O transport via diffusion
   H2O [extracellular] ⇌ H2O [cytosol]

40. H2CO3TP
   carbonic acid [extracellular] ⇌ carbonic acid [cytosol]

41. Glutathione transport
   Reduced glutathione [extracellular] → Reduced glutathione [cytosol]

42. Glycine reversible transport via proton symport
   H+ [extracellular] + Glycine [extracellular] ⇌ Glycine [cytosol] + H+ [cytosol]
   Genes: cycA

43. Glycerol transport via channel
   Glycerol [cytosol] ⇌ Glycerol [extracellular]

44. Sn-Glycerol 3-phosphate transport via ABC system, EC 3.6.3.20
   H2O [cytosol] + ATP [cytosol] + Glycerol 3-phosphate [extracellular] → Glycerol 3-phosphate [cytosol] + ADP [cytosol] + Phosphate [cytosol] + H+ [cytosol]
   Genes: ugpB and ugpE and ugpC and ugpA

45. Glycine betaine transport via ABC system
   Glycine betaine [extracellular] + H2O [cytosol] + ATP [cytosol] → Glycine betaine [cytosol] + H+ [cytosol] + ADP [cytosol] + Phosphate [cytosol]
   Genes: proW and proX and proZ and proV

46. L glutamate transport via proton symport  reversible
   L-Glutamate [extracellular] + H+ [extracellular] ⇌ H+ [cytosol] + L-Glutamate [cytosol]

47. D-glucose transport via ABC system, EC 3.6.3.17
   D-Glucose [extracellular] + ATP [cytosol] + H2O [cytosol] → ADP [cytosol] + H+ [cytosol] + D-Glucose [cytosol] + Phosphate [cytosol]
   Genes: sugB and sugA and sugC

48. D galactose transport in via proton symport
   D-Galactose [extracellular] + H+ [extracellular] → D-Galactose [cytosol] + H+ [cytosol]
   Genes: sugI

49. Fumarate reversible transport via symport
   H+ [extracellular] + Fumarate [extracellular] ⇌ H+ [cytosol] + Fumarate [cytosol]
   Genes: dctA

50. Ornithine transport via diffusion
   Ornithine [extracellular] ⇌ Ornithine [cytosol]
   Genes: rocE

51. Octadecanoate transport via proton symport
   H+ [extracellular] + octadecanoate (n-C18:0) [extracellular] → H+ [cytosol] + octadecanoate (n-C18:0) [cytosol]

52. O2 transport  diffusion
   O2 [extracellular] ⇌ O2 [cytosol]

53. NO transport (diffusion)
   Nitric oxide [extracellular] ⇌ Nitric oxide [cytosol]

54. Nitrate transport in via nitrite antiport
   Nitrite [cytosol] + Nitrate [extracellular] → Nitrate [cytosol] + Nitrite [extracellular]
   Genes: (narK2) or (narK2)

55. Ammonia reversible transport
   Ammonium [extracellular] ⇌ Ammonium [cytosol]
   Genes: amt

56. Sodium proton antiporter  HNA is 11
   H+ [extracellular] + Sodium [cytosol] ⇌ Sodium [extracellular] + H+ [cytosol]
   Genes: yjcE

57. Nitrite transport, extracellular
   Nitrite [cytosol] → Nitrite [extracellular]
   Genes: (narK3) or (narU) or (narK1 and narK2)

58. Ethanolamine transport via diffusion  extracellular
   Ethanolamine [extracellular] ⇌ Ethanolamine [cytosol]

59. DSERt2r
   H+ [extracellular] + D-Serine [extracellular] ⇌ H+ [cytosol] + D-Serine [cytosol]
   Genes: cycA

60. D-alanine transport via proton symport
   D-Alanine [extracellular] + H+ [extracellular] ⇌ D-Alanine [cytosol] + H+ [cytosol]
   Genes: cycA

61. Major Facilitator(MFS) TCDB:2.A.1.14.6
   Chloride [extracellular] ⇌ Chloride [cytosol]
   Genes: Rv0143c

62. CYTDt2r
   Cytidine [extracellular] + H+ [extracellular] ⇌ Cytidine [cytosol] + H+ [cytosol]

63. L-carnitine transport via ABC system
   H2O [cytosol] + ATP [cytosol] + L-Carnitine [extracellular] → ADP [cytosol] + H+ [cytosol] + L-Carnitine [cytosol] + Phosphate [cytosol]
   Genes: proW and proX and proZ and proV

64. CO transporter via diffusion
   Carbon monoxide [cytosol] ⇌ Carbon monoxide [extracellular]

65. Cobalt (Co+2) transport via diffusion (extracellular to cytoplasm)
   Co2+ [cytosol] ⇌ Co2+ [extracellular]
   Genes: corA

66. COAt
   Coenzyme A [extracellular] ⇌ Coenzyme A [cytosol]

67. CO2 transporter via diffusion
   CO2 [extracellular] ⇌ CO2 [cytosol]

68. Citrate transport via ABC system
   ATP [cytosol] + H2O [cytosol] + Citrate [extracellular] → ADP [cytosol] + H+ [cytosol] + Citrate [cytosol] + Phosphate [cytosol]

69. Choline transport via ABC system
   Choline [extracellular] + ATP [cytosol] + H2O [cytosol] → Choline [cytosol] + ADP [cytosol] + H+ [cytosol] + Phosphate [cytosol]
   Genes: proW and proX and proZ and proV

70. Calcium transport inout via proton antiporter
   H+ [extracellular] + Calcium [cytosol] ⇌ H+ [cytosol] + Calcium [extracellular]
   Genes: chaA

71. CAATPS
   2 Calcium [cytosol] + ATP [cytosol] + H2O [cytosol] → ADP [cytosol] + H+ [extracellular] + 2 Calcium [extracellular] + Phosphate [cytosol]
   Genes: ctpI

72. BMNt
   bimane [cytosol] ⇌ bimane [extracellular]

73. Beta Alanine transport in via proton symport
   H+ [extracellular] + beta-Alanine [extracellular] ⇌ H+ [cytosol] + beta-Alanine [cytosol]
   Genes: gabP

74. H+-exporting ATPase, EC 3.6.3.6
   H2O [cytosol] + H+ [cytosol] + ATP [cytosol] → ADP [cytosol] + 2 H+ [extracellular] + Phosphate [cytosol]
   Genes: atpF and atpG and atpB and atpH and atpE and atpD and atpC and atpA

75. L aspartate reversible transport via proton symport
   L-Aspartate [extracellular] + H+ [extracellular] ⇌ H+ [cytosol] + L-Aspartate [cytosol]

76. L asparagine reversible transport via proton symport
   L-Asparagine [extracellular] + H+ [extracellular] ⇌ H+ [cytosol] + L-Asparagine [cytosol]
   Genes: (ansP1) or (ansP2)

77. ARGtiDF
   L-Arginine [extracellular] ⇌ L-Arginine [cytosol]
   Genes: rocE

78. L-arabinose transport via proton symport
   H+ [extracellular] + L-Arabinose [extracellular] ⇌ H+ [cytosol] + L-Arabinose [cytosol]

79. L-arabinose transport via ABC system, EC 3.6.3.17
   H2O [cytosol] + ATP [cytosol] + L-Arabinose [extracellular] → ADP [cytosol] + H+ [cytosol] + L-Arabinose [cytosol] + Phosphate [cytosol]

80. ARB Dabc
   H2O [cytosol] + D-Arabinose [extracellular] + ATP [cytosol] → Phosphate [cytosol] + ADP [cytosol] + H+ [cytosol] + D-Arabinose [cytosol]

81. L alanine reversible transport via proton symport
   H+ [extracellular] + L-Alanine [extracellular] ⇌ H+ [cytosol] + L-Alanine [cytosol]

82. Iron (III) transport via ABC system, EC 3.6.3.30
   ATP [cytosol] + Fe3+ [extracellular] + H2O [cytosol] → ADP [cytosol] + Fe3+ [cytosol] + H+ [cytosol] + Phosphate [cytosol]
   Genes: irtB and irtA

83. Iron (II) transport via ABC system
   Fe2+ [extracellular] + H2O [cytosol] + ATP [cytosol] → H+ [cytosol] + ADP [cytosol] + Phosphate [cytosol] + Fe2+ [cytosol]
   Genes: irtB and irtA

84. ACYSBMNt
   acetyl-cystine-bimane [cytosol] ⇌ acetyl-cystine-bimane [extracellular]

85. Tartrate/succinate antiporter
   L-tartrate [extracellular] + Succinate [cytosol] ⇌ L-tartrate [cytosol] + Succinate [extracellular]
   Genes: Rv1672c

86. Succinate transport via proton symport
   H+ [extracellular] + Succinate [extracellular] ⇌ Succinate [cytosol] + H+ [cytosol]
   Genes: dctA

87. L LACt3
   H+ [extracellular] + L-Lactate [cytosol] → H+ [cytosol] + L-Lactate [extracellular]
   Genes: Rv0191

88. L lactate reversible transport via proton symport
   L-Lactate [extracellular] + H+ [extracellular] ⇌ H+ [cytosol] + L-Lactate [cytosol]
   Genes: nanT

89. Potassium transport out via proton antiport
   H+ [extracellular] + potassium [cytosol] ⇌ potassium [extracellular] + H+ [cytosol]
   Genes: Rv3236c

90. Potassium ABC transporter, EC 3.6.3.10, 3.6.3.12
   potassium [extracellular] + ATP [cytosol] + H2O [cytosol] → ADP [cytosol] + H+ [cytosol] + Phosphate [cytosol] + potassium [cytosol]
   Genes: kdpB and kdpC and kdpA

91. NAKtr
   Sodium [extracellular] + potassium [cytosol] ⇌ potassium [extracellular] + Sodium [cytosol]
   Genes: Rv3236c

92. Copper export via ATPase, EC 3.6.3, 3.6.3.4
   H2O [cytosol] + ATP [cytosol] + Cu2+ [cytosol] → Cu2+ [extracellular] + H+ [cytosol] + Phosphate [cytosol] + ADP [cytosol]
   Genes: ctpB

93. Copper transport via ABC system, EC 3.6.3.4
   Cu2+ [extracellular] + H2O [cytosol] + ATP [cytosol] → H+ [cytosol] + Phosphate [cytosol] + ADP [cytosol] + Cu2+ [cytosol]
   Genes: ctpB

Subsystem: Transport